Glycolysis / Gluconeogenesis in Achromobacter xylosoxidans
Subsystem of Achromobacter xylosoxidans GCF_001541435.1 (cristalzucsd/Achromobacter_xylosoxidans), a genome-scale metabolic model of Achromobacter xylosoxidans. It holds 19 reactions and 24 genes.
The model file names no subsystems; reactions are grouped by the subsystem or pathway that their identifiers have in BiGG, VMH, KEGG or MetaCyc, so a group may be only a fragment of its pathway.

1. Glucose-1-phosphate adenylyltransferase, EC 2.7.7.27
   H+ + ATP + D-Glucose 1-phosphate → ADPglucose + Diphosphate  (cytoplasm)

2. Glycogen synthase (ADPGlc), EC 2.4.1.21
   ADPglucose → H+ + ADP + Glycogen  (cytoplasm)
   Genes: G_WP_054471640__46__1

3. 1,4-alpha-glucan branching enzyme (glycogen -> bglycogen), EC 2.4.1.18
   Glycogen → Branching glycogen  (cytoplasm)
   Genes: glgB

4. Glycogen debranching enzyme (bglycogen -> glycogen), EC 2.4.1.18
   Branching glycogen → Glycogen  (cytoplasm)
   Genes: glgB

5. Glucose-1-phosphatase, EC 3.1.3.10
   D-Glucose 1-phosphate + H2O → Phosphate + D-Glucose  (cytoplasm)

6. Enolase, EC 4.2.1.11
   D-Glycerate 2-phosphate ⇌ Phosphoenolpyruvate + H2O  (cytoplasm)
   Genes: eno or G_WP_053497247__46__1

7. Pyruvate kinase, EC 2.7.1.40
   Phosphoenolpyruvate + H+ + ADP → ATP + Pyruvate  (cytoplasm)
   Genes: pyk

8. Phosphoenolpyruvate synthase, EC 2.7.9.2
   ATP + H2O + Pyruvate → Phosphoenolpyruvate + 2 H+ + Phosphate + AMP  (cytoplasm)
   Genes: G_WP_060720122__46__1 or G_WP_045953099__46__1 or I6I48_RS17830

9. Pyruvate dehydrogenase, EC 1.8.1.4, 1.2.1.51, 1.2.4.1, 2.3.1.12
   Nicotinamide adenine dinucleotide + Pyruvate + Coenzyme A → Acetyl-CoA + Nicotinamide adenine dinucleotide - reduced + CO2  (cytoplasm)
   Genes: (G_WP_060721105__46__1 or G_WP_054472978__46__1 or G_WP_054472978__46__1 or G_WP_054497833__46__1 or G_WP_054497833__46__1) and G_WP_054444260__46__1 and G_WP_006387488__46__1 and G_WP_060720968__46__1

10. Fructose-bisphosphate aldolase, EC 4.1.2.13
   D-Fructose 1,6-bisphosphate ⇌ Dihydroxyacetone phosphate + Glyceraldehyde 3-phosphate  (cytoplasm)
   Genes: fba

11. Triose-phosphate isomerase, EC 5.3.1.1
   Dihydroxyacetone phosphate ⇌ Glyceraldehyde 3-phosphate  (cytoplasm)
   Genes: tpiA

12. Glyceraldehyde-3-phosphate dehydrogenase, EC 1.2.1.12, 1.2.1.59
   Nicotinamide adenine dinucleotide + Glyceraldehyde 3-phosphate + Phosphate ⇌ 3-Phospho-D-glyceroyl phosphate + H+ + Nicotinamide adenine dinucleotide - reduced  (cytoplasm)
   Genes: gap

13. Phosphoglycerate kinase, EC 2.7.2.3
   3-Phospho-D-glycerate + ATP ⇌ 3-Phospho-D-glyceroyl phosphate + ADP  (cytoplasm)
   Genes: G_WP_060721262__46__1

14. Fructose 6-phosphate aldolase, EC 4.1.2
   D-Fructose 6-phosphate ⇌ Glyceraldehyde 3-phosphate + Dihydroxyacetone  (cytoplasm)
   Genes: trpB

15. Glucose-6-phosphate isomerase, EC 5.3.1.9
   D-Glucose 6-phosphate ⇌ D-Fructose 6-phosphate  (cytoplasm)
   Genes: G_WP_060721622__46__1 or pgi

16. Glucose-1-phosphatase, EC 3.1.3.10
   H2O + D-Glucose 1-phosphate → D-Glucose + Phosphate  (periplasm)

17. Phosphoglycerate mutase, EC 5.4.2.1, 5.4.2.11, 5.4.2.12
   D-Glycerate 2-phosphate ⇌ 3-Phospho-D-glycerate  (cytoplasm)
   Genes: gpmA

18. Glucose-6-phosphate phosphatase, EC 3.1.3.9, 3.1.3.58
   H2O + D-Glucose 6-phosphate → Phosphate + D-Glucose  (cytoplasm)
   Genes: G_WP_054471375__46__1

19. Fructose-bisphosphatase, EC 3.1.3.11
   D-Fructose 1,6-bisphosphate + H2O → Phosphate + D-Fructose 6-phosphate  (cytoplasm)
   Genes: G_WP_006388436__46__1

Genes: pyk, eno, G_WP_053497247__46__1, fba, G_WP_060720122__46__1, G_WP_045953099__46__1, I6I48_RS17830, G_WP_060721622__46__1, pgi, G_WP_060721262__46__1, gap, gpmA, tpiA, glgB, trpB, G_WP_054471375__46__1, G_WP_006388436__46__1, G_WP_054471640__46__1, G_WP_060721105__46__1, G_WP_054472978__46__1, G_WP_054497833__46__1, G_WP_054444260__46__1, G_WP_006387488__46__1, G_WP_060720968__46__1